Drug metabolism - other enzymes in Klebsiella oxytoca
Subsystem of 571.376 (emmamglass/ProbioticsAndWomensHealth), a genome-scale metabolic model of Klebsiella oxytoca. It holds 14 reactions and 17 genes.
The model file names no subsystems; reactions are grouped by the subsystem or pathway that their identifiers have in BiGG, VMH, KEGG or MetaCyc, so a group may be only a fragment of its pathway.
The model names genes by KEGG entries, such as kox:KOX_07495. These are probably homologs, not this organism's own genes.

reaction | equation | compartment | EC | gene rule | PMID
5-fluorouridine:phosphate alpha-D-ribosyltransferase | 5-FU + Ribose 1-phosphate -> 5-Fluorouridine + Phosphate | cytosol | 2.4.2.3 | kox:KOX_07495 or kox:KOX_07765 | -
ATP:5-fluorouridine 5'-phosphotransferase | ATP + 5-Fluorouridine <-> 5-Fluorouridine monophosphate + ADP + H+ | cytosol | 2.7.1.48 | kox:KOX_25245 or djj:COP05_03410 | -
5'-deoxy-5-fluorouridine:phosphate deoxy-alpha-D-ribosyltransferase | 5-Deoxyribose-1-phosphate + 5-FU -> Doxifluridine + Phosphate | cytosol | 2.4.2.4 | kox:KOX_10310 | -
5'-deoxy-5-fluorocytidine aminohydrolase | 5'-Deoxy-5-fluorocytidine + H2O + H+ <-> Doxifluridine + NH3 | cytosol | 3.5.4.5 | dau:Daud_2046 or koe:A225_4043 | -
5-fluorodeoxyuridine:phosphate deoxy-alpha-D-ribosyltransferase | deoxyribose-1-phosphate + 5-FU -> Floxuridine + Phosphate | cytosol | 2.4.2.4 | kox:KOX_10310 | -
ATP:5-fluorodeoxyuridine 5'-phosphotransferase | ATP + Floxuridine <-> 5-Fluorodeoxyuridine monophosphate + ADP + H+ | cytosol | 2.7.1.21 | koc:AB185_18840 | -
5,6-dihydro-5-fluorouracil amidohydrolase | 5-Fluorodihydrouracil + H2O <-> 2-Fluoro-3-ureidopropionic acid + H+ | cytosol | 3.5.2.2 | koe:A225_3542 | -
6-Methylthiopurine 5'-Monophosphate Ribonucleotide:Diphosphate Phospho-D-Ribosyltransferase | 6-Methylmercaptopurine + PRPP <-> 6-Methylthioinosine-5'-monophosphate + PPi + H+ | cytosol | 2.4.2.8 | kva:Kvar_4249 | -
6-Thioinosine 5'-Monophosphate:Diphosphate Phospho-D-Ribosyltransferase | Mercaptopurine + PRPP <-> 6-Thioinosine 5'-monophosphate + PPi + H+ | cytosol | 2.4.2.8 | kva:Kvar_4249 | -
6-thioinosine 5'-monophosphate:NAD+ oxidoreductase | 6-Thioinosine 5'-monophosphate + H2O + NAD <-> 6-Thioxanthine 5'-monophosphate + NADH + H+ | cytosol | 1.1.1.205 | cbla:CBLAS_0458 or kox:KOX_27220 | -
6-Thioxanthine 5'-Monophosphate:L-Glutamine Amido-Ligase (Amp-Forming) | H2O + ATP + L-Glutamine + 6-Thioxanthine 5'-monophosphate <-> 6-Thioguanosine monophosphate + PPi + AMP + L-Glutamate + 3 H+ | cytosol | 6.3.5.2 | kox:KOX_20300 or chv:CHELV3228_0390 or kox:KOX_27215 or kox:KOX_26875 | -
6-Thioguanosine Monophosphate:Diphosphate Phospho-D-Ribosyltransferase | Thioguanine + PRPP <-> PPi + H+ + 6-Thioguanosine monophosphate | cytosol | 2.4.2.8 | kva:Kvar_4249 | -
acetyl-CoA:acetylhydrazine N-acetyltransferase | Acetylhydrazine + Acetyl-CoA -> Diacetylhydrazine + CoA | cytosol | 2.3.1.5 | mthd:A3224_07940 | -
acetyl-CoA: isoniazid N-acetyltransferase | Isoniazid + Acetyl-CoA -> N-Acetylisoniazid + CoA | cytosol | 2.3.1.5 | mthd:A3224_07940 | -